Halomonas_elongata_ModelV2 (EnuhBlaise/Halomonas-elongata-Genome-Scale-Model): Pentose phosphate pathway
Organism: Halomonas elongata
11 reactions and 15 genes.
The model file names no subsystems; reactions are grouped by the subsystem or pathway that their identifiers have in BiGG, VMH, KEGG or MetaCyc, so a group may be only a fragment of its pathway.

1. Glucose 6-phosphate dehydrogenase, EC 1.1.1.49
   D-Glucose 6-phosphate + NADP+ <-> 6-phospho-D-glucono-1,5-lactone + H+ + NADPH  (cytosol)
   Genes: fig_6666666_879901_peg_2703

2. 6-phosphogluconolactonase, EC 3.1.1.31
   6-phospho-D-glucono-1,5-lactone + H2O -> 6-Phospho-D-gluconate + H+  (cytosol)
   Genes: fig_6666666_879901_peg_2704

3. 6-phosphogluconate dehydratase, EC 4.2.1.12
   6-Phospho-D-gluconate -> 2-Dehydro-3-deoxy-D-gluconate 6-phosphate + H2O  (cytosol)
   Genes: fig_6666666_879901_peg_2709

4. 2-dehydro-3-deoxy-phosphogluconate aldolase, EC 4.1.2.55
   2-Dehydro-3-deoxy-D-gluconate 6-phosphate -> Glyceraldehyde 3-phosphate + Pyruvate  (cytosol)
   Genes: fig_6666666_879901_peg_2705

5. Transaldolase, EC 2.2.1.2
   Glyceraldehyde 3-phosphate + Sedoheptulose 7-phosphate <-> D-Erythrose 4-phosphate + D-Fructose 6-phosphate  (cytosol)
   Genes: fig_6666666_879901_peg_1803 or fig_6666666_879901_peg_1843 or fig_6666666_879901_peg_2957

6. Transketolase, EC 2.2.1.1
   D-Erythrose 4-phosphate + D-Xylulose 5-phosphate <-> D-Fructose 6-phosphate + Glyceraldehyde 3-phosphate  (cytosol)
   Genes: fig_6666666_879901_peg_2892 or fig_6666666_879901_peg_3612 or fig_6666666_879901_peg_7 or (fig_6666666_879901_peg_7 and fig_6666666_879901_peg_8)

7. Transketolase, EC 2.2.1.1
   Alpha-D-Ribose 5-phosphate + D-Xylulose 5-phosphate <-> Glyceraldehyde 3-phosphate + Sedoheptulose 7-phosphate  (cytosol)
   Genes: fig_6666666_879901_peg_2892 or fig_6666666_879901_peg_3612 or fig_6666666_879901_peg_7 or (fig_6666666_879901_peg_7 and fig_6666666_879901_peg_8)

8. Glucose 6 phosphate isomerase, EC 5.3.1.9
   D-Glucose 6-phosphate <-> Beta D glucose 6 phosphate  (cytosol)
   Genes: fig_6666666_879901_peg_3069

9. Beta-D-Glucose-6-phosphate NADP+ 1-oxoreductase, EC 1.1.1.49
   NADP+ + Beta D glucose 6 phosphate -> 6-phospho-D-glucono-1,5-lactone + H+ + NADPH  (cytosol)
   Genes: fig_6666666_879901_peg_2703

10. Ribose-5-phosphate isomerase, EC 5.3.1.6
   Alpha-D-Ribose 5-phosphate <-> D-Ribulose 5-phosphate  (cytosol)
   Genes: fig_6666666_879901_peg_2954 or fig_6666666_879901_peg_731

11. Ribulose 5-phosphate 3-epimerase, EC 5.1.3.1
   D-Ribulose 5-phosphate <-> D-Xylulose 5-phosphate  (cytosol)
   Genes: fig_6666666_879901_peg_516